A KEGG organism pathway
Organism: Cupriavidus sp. Agwp_2 (Prokaryotes > Bacteria > Betaproteobacteria > Cupriavidus)
Genes are placed on KEGG's reference pathway by orthology. The organism may not use every step.

[Reaction sequence 1]
1. Nitrate => Nitrite. Nitrite + Acceptor + H2O <=> Nitrate + Reduced acceptor (R00798, EC 1.7.99.-). Catalysed by nitrate reductase / nitrite oxidoreductase, alpha subunit: LPA45_28075; nitrate reductase / nitrite oxidoreductase, beta subunit: narH (LPA45_28070); assimilatory nitrate reductase catalytic subunit: LPA45_23450; nitrate reductase gamma subunit: narI (LPA45_28060); nitrate reductase (cytochrome): napA (LPA45_23180); nitrate reductase (cytochrome), electron transfer subunit: LPA45_23185. Alternatively: Nitrate + Hydroquinone <=> Nitrite + Quinone + H2O (R09497, EC 1.7.5.1). Catalysed by nitrate reductase / nitrite oxidoreductase, alpha subunit: LPA45_28075; nitrate reductase / nitrite oxidoreductase, beta subunit: narH; nitrate reductase gamma subunit: narI. Alternatively: 2 Ferrocytochrome + Nitrate <=> 2 Ferricytochrome + Nitrite + H2O (R03071, EC 1.9.6.1). Catalysed by nitrate reductase (cytochrome): napA.
2. Nitrite => Ammonia. Ammonia + 3 NAD+ + 2 H2O <=> Nitrite + 3 NADH + 3 H+ (R00787, EC 1.7.1.15). Catalysed by nitrite reductase (NADH) large subunit: nirB (LPA45_23435); nitrite reductase (NADH) small subunit: nirD (LPA45_23440).

[Reaction sequence 2]
1. Nitrate <=> Nitrite. Reaction R00798 (LPA45_28075, narH, LPA45_23450, narI, napA, LPA45_23185), as in step 1 of reaction sequence 1.
* Alternative to step 1: Nitrate => Nitrite. Reaction R03071 (napA), as in step 1 of reaction sequence 1.
2. Nitrite => Nitric oxide. Nitric oxide + H2O + Ferricytochrome c <=> Nitrite + Ferrocytochrome c + H+ (R00783, EC 1.7.2.1). Catalysed by nitrite reductase (NO-forming) / hydroxylamine reductase: LPA45_28025. Alternatively: Nitric oxide + H2O + Oxidized azurin <=> Nitrite + Reduced azurin + H+ (R00785, EC 1.7.2.1). Catalysed by nitrite reductase (NO-forming) / hydroxylamine reductase: LPA45_28025.
3. Nitric oxide => Nitrous oxide. 2 Nitric oxide + 2 Ferrocytochrome c + 2 H+ <=> Nitrous oxide + 2 Ferricytochrome c + H2O (R00294, EC 1.7.2.5). Catalysed by nitric oxide reductase subunit B: LPA45_27210.
4. Nitrous oxide => Nitrogen. Nitrogen + 2 Ferricytochrome c + H2O <=> Nitrous oxide + 2 Ferrocytochrome c + 2 H+ (R02804, EC 1.7.2.4). Catalysed by nitrous-oxide reductase: LPA45_05105.

[Further reactions]
* Ammonia => L-Glutamine. ATP + L-Glutamate + Ammonia <=> ADP + Orthophosphate + L-Glutamine (R00253, EC 6.3.1.2). Catalysed by glutamine synthetase: glnA (LPA45_22980).
* L-Glutamate <=> Ammonia. L-Glutamate + NAD+ + H2O <=> 2-Oxoglutarate + Ammonia + NADH + H+ (R00243, EC 1.4.1.2, 1.4.1.3). Catalysed by glutamate dehydrogenase (NAD(P)+): LPA45_02205; glutamate dehydrogenase: LPA45_06100.
* L-Glutamate <=> Ammonia. L-Glutamate + NADP+ + H2O <=> 2-Oxoglutarate + Ammonia + NADPH + H+ (R00248, EC 1.4.1.13, 1.4.1.3, 1.4.1.4). Catalysed by glutamate dehydrogenase (NAD(P)+): LPA45_02205; glutamate dehydrogenase (NADP+): gdhA (LPA45_29060); glutamate synthase (NADPH) large chain: LPA45_16185; glutamate synthase (NADPH) small chain: LPA45_16180.
* L-Glutamine => L-Glutamate. 2 L-Glutamate + NADP+ <=> L-Glutamine + 2-Oxoglutarate + NADPH + H+ (R00114, EC 1.4.1.13). Catalysed by glutamate synthase (NADPH) large chain: LPA45_16185; glutamate synthase (NADPH) small chain: LPA45_16180.
* CO2 => HCO3-. HCO3- + H+ <=> CO2 + H2O (R10092, EC 4.2.1.1). Catalysed by carbonic anhydrase: can (LPA45_00640), LPA45_28050; carbonic anhydrase: LPA45_26810.
* HCO3- + Cyanate => Carbamate. Cyanate + H+ + HCO3- <=> CO2 + Carbamate (R03546, EC 4.2.1.104). Catalysed by cyanate lyase: cynS (LPA45_26000).
* Hydroxylamine => Ammonia. Ammonia + NAD+ + H2O <=> Hydroxylamine + NADH + H+ (R00143, EC 1.7.99.1). Catalysed by nitrite reductase (NO-forming) / hydroxylamine reductase: LPA45_28025.
* 2-Nitropropane => Nitrite. Ethylnitronate + Oxygen + Reduced FMN <=> Acetaldehyde + Nitrite + FMN + H2O (R00025, EC 1.13.12.16). Catalysed by nitronate monooxygenase: LPA45_01265, LPA45_21275, LPA45_25205, LPA45_27170.

[Other genes on the map]
* LPA45_23430: MFS transporter [K02575]
* LPA45_28080: NarK family nitrate/nitrite MFS transporter [K02575]
* LPA45_28085: NarK/NasA family nitrate transporter [K02575]
* LPA45_01590: ABC transporter substrate-binding protein [K15576]
* ntrB (LPA45_01585): (GenBank) nitrate ABC transporter permease [K15577]
* LPA45_01580: ABC transporter ATP-binding protein [K15578; EC 7.3.2.4]

Name of this pathway: Nitrogen metabolism - Cupriavidus sp. Agwp_2
KEGG pathway cupa00910
Class: Metabolism > Energy metabolism

[Modules complete in this genome]
* Dissimilatory nitrate reduction, nitrate => ammonia (M00530)
